Path2Models BMID000000141422: Starch and sucrose metabolism
Organism: Acidovorax ebreus (strain TPSY)
10 reactions and 13 genes.
The model assigns no subsystems; reactions are grouped by the KEGG pathway of their KEGG reaction, so a group may be only a fragment of its pathway. Arrows are two-way because the pipeline did not curate directions.

reaction | equation | compartment | EC | gene rule | PMID
MNXR35757_i: alpha-D-Glucose 6-phosphate ketol-isomerase | beta-D-fructofuranose 6-phosphate(2-) <-> alpha-D-glucose 6-phosphate(2-) | intracellular | 5.3.1.9 | Dtpsy_0675 or MetaCyc_GHOO_677_MONOMER | -
MNXR14890_i: ATP:alpha-D-glucose 6-phosphotransferase | H(+) + alpha-D-glucose 6-phosphate(2-) + ADP <-> ATP + alpha-D-glucose | intracellular | 2.7.1.1, 2.7.1.2 | Dtpsy_0516 | -
MNXR14892_i: alpha-D-Glucose 6-phosphate phosphohydrolase | H2O + alpha-D-glucose 6-phosphate(2-) <-> phosphate + alpha-D-glucose | intracellular | 3.1.3.9 | Dtpsy_0516 | -
MNXR59394_i: UDPglucose:D-glucose-6-phosphate 1-alpha-D-glucosyltransferase | H(+) + UDP + alpha,alpha-trehalose 6-phosphate(2-) <-> alpha-D-glucose 6-phosphate(2-) + UDP-D-glucose(2-) | intracellular | 2.4.1.15 | Dtpsy_0517 or MetaCyc_GHOO_519_MONOMER | -
MNXR34277_i: alpha-D-Glucose 1-phosphate 1,6-phosphomutase | alpha-D-glucose 6-phosphate(2-) <-> alpha-D-glucose 1-phosphate(2-) | intracellular | 5.4.2.10, 5.4.2.2, 5.4.2.5, 5.4.2.6, 5.4.2.8 | MetaCyc_GHOO_1861_MONOMER | -
MNXR37123_i: UTP:alpha-D-glucose-1-phosphate uridylyltransferase | H(+) + diphosphate(3-) + UDP-D-glucose(2-) <-> H(+) + UTP (3-) + alpha-D-glucose 1-phosphate(2-) | intracellular | 2.7.7.9 | Dtpsy_2383 or MetaCyc_GHOO_2425_MONOMER | -
MNXR24865_i: UDP-glucose:NAD+ 6-oxidoreductase | H2O + UDP-D-glucose(2-) + 2 NAD(+) <-> 3 H(+) + 2 NADH(2-) + UDP-alpha-D-glucuronate(3-) | intracellular | 1.1.1.22 | Dtpsy_0400 or MetaCyc_GHOO_402_MONOMER | -
MNXR5459_i: UDP-glucuronate 4-epimerase | UDP-alpha-D-galacturonate <-> UDP-alpha-D-glucuronate(3-) | intracellular | 5.1.3.6 | Dtpsy_0401 | -
MNXR5121_i: Trehalose-6-phosphate phosphohydrolase | H2O + alpha,alpha-trehalose 6-phosphate(2-) <-> alpha,alpha-trehalose + phosphate | intracellular | 3.1.3.12 | Dtpsy_0519 or MetaCyc_GHOO_521_MONOMER | -
MNXR6562_i: beta-D-Glucose 1-phosphate 1,6-phosphomutase | beta-D-glucose 1-phosphate(2-) <-> beta-D-glucose 6-phosphate(2-) | intracellular | 5.4.2.6 | - | -

Genes: Dtpsy_0675, MetaCyc_GHOO_677_MONOMER, Dtpsy_0516, Dtpsy_2383, MetaCyc_GHOO_2425_MONOMER, Dtpsy_0400, MetaCyc_GHOO_402_MONOMER, Dtpsy_0401, Dtpsy_0517, MetaCyc_GHOO_519_MONOMER, Dtpsy_0519, MetaCyc_GHOO_521_MONOMER, MetaCyc_GHOO_1861_MONOMER